AGORA2 Serratia liquefaciens ATCC 27592: Nitrogen metabolism
Organism: Serratia liquefaciens ATCC 27592
5 reactions and 4 genes.

reaction | equation | compartment | EC | gene rule | PMID
carbamate hydro-lyase | Cyanate + H2O → Carbamate | cytosol | 4.2.1.104 | g.210587.CDS.1353 | -
carbamate hydro-lyase | Carbamate + 2 H+ ⇌ CO2 + Ammonium | cytosol | 4.2.1.104 | g.210587.CDS.1353 | -
nitric oxide dioxygenase | NADH + 2 Nitric oxide + 2 O2 → H+ + NAD+ + 2 Nitrate | cytosol | 1.14.12.17 | g.210587.CDS.3839 or g.210587.CDS.3554 | -
nitrate reductase NADPH | H+ + NADPH + Nitrate → H2O + NADP+ + Nitrite | cytosol | 1.7.1.3 | g.210587.CDS.677 | -
nitric oxide dioxygenase | NADPH + 2 Nitric oxide + 2 O2 → H+ + NADP+ + 2 Nitrate | cytosol | 1.14.12.17 | g.210587.CDS.3554 or g.210587.CDS.3839 | -

Genes: g.210587.CDS.1353, g.210587.CDS.3839, g.210587.CDS.3554, g.210587.CDS.677